2751153.3 (emmamglass/ProbioticsAndWomensHealth): Sulfur metabolism
Organism: Coprobacter secundus subsp. similis
5 reactions and 5 genes.
The model file names no subsystems; reactions are grouped by the subsystem or pathway that their identifiers have in BiGG, VMH, KEGG or MetaCyc, so a group may be only a fragment of its pathway.
Gene identifiers with a prefix, such as bcel:BcellWH2_00899, appear to be sequence matches in KEGG and can belong to other species.

reaction | equation | compartment | EC | gene rule | PMID
3'-Phospho-5'-Adenylyl Sulfate 3'-Phosphohydrolase | 3-phosphoadenylylsulfate + H2O → APS + Phosphate | cytosol | 3.1.3.7 | bcel:BcellWH2_00899 or bvs:BARVI_01525 | -
alkanesulfonate, reduced-FMN:oxygen oxidoreductase | Alkanesulfonate + O2 + FMNH2 ⇌ RCHO + H2O + FMN + Sulfite | cytosol | 1.14.14.5 | pam:PANA_1376 | -
thiosulfate:cyanide sulfurtranserase | HCN + H2S2O3 ⇌ Thiocyanate + H+ + Sulfite | cytosol | 2.8.1.1 | bri:FDF13_08965 | -
dimethyl sulfide:menaquinone oxidoreductase | Methyl sulfide + H2O + mql7 ⇌ DMSO + Menaquinol | cytosol | 1.8.5.3 | eclg:EC036_32890 | -
L-Homocysteine Hydrogen-Sulfide-Lyase (Deaminating; 2-Oxobutanoate-Forming) | H2O + Homocysteine → NH3 + H+ + 2-Oxobutyrate + H2S | cytosol | 4.4.1.2 | - | -